Pathway: RNA degradation - Mycoplasma putrefaciens Mput9231
KEGG pathway mput03018
Organism: Mycoplasma putrefaciens Mput9231 (Prokaryotes > Bacteria > Mycoplasmatota > Mycoplasma)
The steps and any description are KEGG's general ones. This genome's genes are matched to them by orthology.
Only part of this genome's gene assignments is listed here.
Class: Genetic Information Processing > Folding, sorting and degradation

Genes:
  pfk (MPUT9231_1530): 6-phosphofructokinase 1 [K00850; EC 2.7.1.11]
  eno (MPUT9231_1460): enolase 1/2/3 [K01689; EC 4.2.1.11]
  dnaK (MPUT9231_4430): molecular chaperone DnaK [K04043]
  vacB (MPUT9231_6350): Ribonuclease R [K12573; EC 3.1.13.1]
